Organism: Bos taurus
Category: Metabolite Pathway / Metabolic
Propagated by homology from SMP0025636

Description
A triglyceride (TG, triacylglycerol, TAG, or triacylglyceride) is an ester derived from glycerol and three fatty acids. Triglycerides are the main constituents of body fat in humans and other animals, as well as vegetable fat. They are also present in the blood to enable the bidirectional transference of adipose fat and blood glucose from the liver, and are a major component of human skin oils. (Wikipedia) De novo biosynthesis of triglycerides is also known as the phosphatidic acid pathway, and it is mainly associated with the liver and adipose tissue. All membrane-localized enzymes are coloured dark green in the image. First, dihydroxyacetone phosphate (or glycerone phosphate) from glycolysis is used by the cytosolic enzyme glycerol-3-phosphate dehydrogenase [NAD(+)] to synthesize sn-glycerol 3-phosphate. Second, the mitochondrial outer membrane enzyme glycerol-3-phosphate acyltransferase esterifies an acyl-group to the sn-1 position of sn-glycerol 3-phosphate to form 1-acyl-sn-glycerol 3-phosphate (lysophosphatidic acid or LPA). The next three steps are localized to the endoplasmic reticulum membrane. The enzyme 1-acyl-sn-glycerol-3-phosphate acyltransferase converts LPA into phosphatidic acid (1,2-diacyl-sn-glycerol 3-phosphate) by esterifying an acyl-group to the sn-2 position of the glycerol backbone. Next, magnesium-dependent phosphatidate phosphatase catalyzes the conversion of phosphatidic acid into diacylglycerol. Last, the enzyme diacylglycerol O-acyltransferase synthesizes triacylglycerol from diacylglycerol and a fatty acyl-CoA.

Reactions among these elements
1. PA(18:3(9Z,12Z,15Z)/16:0) + Water => DG(18:3(9Z,12Z,15Z)/16:0/0:0) + Phosphate; enzyme: Phosphatidate phosphatase
2. DG(18:3(9Z,12Z,15Z)/16:0/0:0) + Stearidonoyl-CoA => TG(18:3(9Z,12Z,15Z)/16:0/18:4(6Z,9Z,12Z,15Z)) + Coenzyme A; enzyme: Diacylglycerol O-acyltransferase
3. Dihydroxyacetone phosphate + NADH => Glycerol 3-phosphate + NAD; enzyme: Glycerol-3-phosphate dehydrogenase [NAD(+)], cytoplasmic (GPD1)
4. α-Linolenoyl-CoA + Glycerol 3-phosphate => Coenzyme A + LysoPA(18:3(9Z,12Z,15Z)/0:0); enzyme: Glycerol-3-phosphate acyltransferase (GNPAT)

Proteins
Glycerol-3-phosphate dehydrogenase [NAD(+)], cytoplasmic (GPD1, Q5EA88)

Metabolites
Coenzyme A; DG(18:3(9Z,12Z,15Z)/16:0/0:0); Dihydroxyacetone phosphate; Glycerol 3-phosphate; Hydrogen Ion; LysoPA(18:3(9Z,12Z,15Z)/0:0); NAD; NADH; PA(18:3(9Z,12Z,15Z)/16:0); Phosphate; Stearidonoyl-CoA; TG(18:3(9Z,12Z,15Z)/16:0/18:4(6Z,9Z,12Z,15Z)); Water; α-Linolenoyl-CoA

References
PMID 16305752, PMID 16276094, PMID 11860120, PMID 19393038, PMID 11827942, PMID 12077321

Pathway: De Novo Triacylglycerol Biosynthesis TG(18:3(9Z,12Z,15Z)/16:0/18:4(6Z,9Z,12Z,15Z)) (SMP0157857)